SRR9222274.asm1 (Gibbons-Lab/2021_microbiome_course_data): Amino acids and related molecules
Organism: an organism or community that the file does not name
12 reactions and 12 genes.
The model file names no subsystems; reactions are grouped by the subsystem or pathway that their identifiers have in BiGG, VMH, KEGG or MetaCyc, so a group may be only a fragment of its pathway.

1. Dihydroxy acid dehydratase  2 3 dihydroxy 3 methylpentanoate (DHAD3)
   (R)-2,3-Dihydroxy-3-methylpentanoate => R 2 Oxo 3 methylpentanoate + H2O  (cytosol)
   Genes: k141_203_27
   MetaNetX MNXR97360

2. Isoleucine dehydrogenase (ILEDHr), EC 1.4.1.20, 1.4.1.9
   H2O + L-Isoleucine + NAD+ <=> R 2 Oxo 3 methylpentanoate + H+ + NADH + Ammonium  (cytosol)
   MetaNetX MNXR100816

3. 3 hydroxyisobutyryl CoA hydrolase (HIBHr), EC 3.1.2.4
   H2O + S 3 Hydroxyisobutyryl CoA C25H38N7O18P3S => 3-Hydroxy-2-methylpropanoate + CoA + 2 H+  (cytosol)
   MetaNetX MNXR137943

4. Imidazole glycerol 3 phosphate synthase (IG3PS_1), EC 2.4.2.-, 4.1.3.-
   L-Glutamine + 5-[(5-phospho-1-deoxyribulos-1-ylamino)methylideneamino]-1-(5-phosphoribosyl)imidazole-4-carboxamide => 5-Amino-1-(5-Phospho-D-ribosyl)imidazole-4-carboxamide + D-erythro-1-(Imidazol-4-yl)glycerol 3-phosphate + L-Glutamate + H+  (cytosol)
   Genes: k141_224_19 or (k141_224_19 and k141_224_21)
   Rhea 24793, 24794; KEGG R04558; MetaNetX MNXR100811

5. Imidazoleglycerol phosphate dehydratase (IGPDH_1), EC 4.2.1.19
   D-erythro-1-(Imidazol-4-yl)glycerol 3-phosphate => H2O + 3-(Imidazol-4-yl)-2-oxopropyl phosphate  (cytosol)
   Genes: k141_224_22
   Rhea 11040, 11041; KEGG R03457; MetaNetX MNXR100813

6. Histidinol phosphate transaminase (HSTPTr), EC 2.6.1.9
   L-Glutamate + 3-(Imidazol-4-yl)-2-oxopropyl phosphate <=> 2-Oxoglutarate + L-Histidinol phosphate  (cytosol)
   Genes: k141_224_21 or k141_224_23 or k141_239_113
   Rhea 23744, 23745; KEGG R03243; MetaNetX MNXR95852

7. Ornithine transacetylase (ORNTAC_1), EC 2.3.1.35
   N2-Acetyl-L-ornithine + L-Glutamate <=> N-Acetyl-L-glutamate + L Ornithine  (cytosol)
   Genes: k141_164_8
   Rhea 15349, 15350; KEGG R02282; MetaNetX MNXR102221

8. Ornithine carbamoyltransferase (OCBT_1), EC 2.1.3.3
   Carbamoyl phosphate + L Ornithine <=> L-Citrulline + H+ + Phosphate  (cytosol)
   Genes: k141_164_5 or k141_168_20
   Rhea 19513, 19514; KEGG R01398; MetaNetX MNXR102137

9. Phosphoribosyl AMP cyclohydrolase (PRAMPC_1), EC 3.5.4.19
   H2O + 1-(5-Phosphoribosyl)-AMP => 1-(5-Phosphoribosyl)-5-[(5-phosphoribosylamino)methylideneamino]imidazole-4-carboxamide  (cytosol)
   Genes: k141_224_18
   Rhea 20049, 20050; KEGG R04037; MetaNetX MNXR103154

10. O succinylhomoserine lyase  methanethiol (SHSL3), EC 4.2.99.9
   Methanethiol + O-Succinyl-L-homoserine => H+ + L-Methionine + Succinate  (cytosol)
   Genes: k141_101_47
   MetaNetX MNXR104383

11. Tryptophanase  L cysteine (TRPAS1), EC 4.4.1.1, 4.4.1.28, 4.4.1.8
   L-Cysteine + H2O => Hydrogen sulfide + Ammonium + Pyruvate  (cytosol)
   Genes: k141_101_64
   Rhea 24931, 24932; KEGG R00782; MetaNetX MNXR96994

12. 2 keto 4 methylthiobutyrate transamination (UNK5)
   2-keto-4-methylthiobutyrate + L-Aspartate => L-Methionine + Oxaloacetate  (cytosol)
   Genes: k141_224_23
   MetaNetX MNXR105129